EMBL GEMs Clostridium cadaveris AGR2141: Valine, leucine, and isoleucine metabolism
Organism: Clostridium cadaveris AGR2141
3 reactions and 1 gene.
The model file names no subsystems; reactions are grouped by the subsystem or pathway that their identifiers have in BiGG, VMH, KEGG or MetaCyc, so a group may be only a fragment of its pathway.

1. Isoleucine transaminase (ILETA), EC 2.6.1.42
   2-Oxoglutarate + L-Isoleucine <-> (S)-3-Methyl-2-oxopentanoate + L-Glutamate  (cytosol)

2. L leucine dehydrogenase (LLEUDr), EC 1.4.1.9
   H2O + L-Leucine + NAD+ <-> 4-Methyl-2-oxopentanoate + H+ + NADH + Ammonium  (cytosol)
   Genes: WP_051196193.1

3. Valine dehydrogenase (VALDHr), EC 1.4.1.23, 1.4.1.9
   H2O + NAD+ + L-Valine <-> 3-Methyl-2-oxobutanoate + H+ + NADH + Ammonium  (cytosol)
   Genes: WP_051196193.1